iECUMN_1333 (pascalaldo/bigg_models_data): Cysteine Metabolism
Organism: an organism or community that the file does not name
14 reactions and 23 genes.
The model file names no subsystems; reactions are grouped by the subsystem or pathway that their identifiers have in BiGG, VMH, KEGG or MetaCyc, so a group may be only a fragment of its pathway.

reaction | equation | compartment | EC | gene rule | PMID
AMPTASECG: alanyl aminopeptidase (cys-gly) | Cys-Gly + H2O => L-Cysteine + Glycine | cytosol | 3.4.11.1, 3.4.11.2, 3.4.11.23 | ECUMN_0303 or ECUMN_1126 or ECUMN_4792 or ECUMN_2843 | -
CYSDS: Cysteine Desulfhydrase | L-Cysteine + H2O => Hydrogen sulfide + Ammonium + Pyruvate | cytosol | 4.4.1.1, 4.4.1.28, 4.4.1.8 | ECUMN_4239 or ECUMN_3492 | -
CYSS: cysteine synthase | O-Acetyl-L-serine + Hydrogen sulfide => Acetate + L-Cysteine + H+ | cytosol | 2.5.1.47, 2.5.1.65 | ECUMN_2736 or ECUMN_2742 | -
CYSDDS: D-cysteine desulfhydrase | D-Cysteine + H2O => Hydrogen sulfide + Ammonium + Pyruvate | cytosol | 4.4.1.15 | ECUMN_2211 | -
CYSSADS: L-cysteine sulfinic acid desulfurase | 3-Sulfino-L-alanine + 2 H+ => L-Alanine + sulfur dioxide | cytosol | 4.1.1.12, 4.4.1.1 | ECUMN_3140 | -
MCPST: 3-mercaptopyruvate sulfurtransferase | Hydrogen cyanide + Mercaptopyruvate => H+ + Pyruvate + Thiocyanate | cytosol | 2.8.1.2 | ECUMN_2841 | -
SADT2: Sulfate adenyltransferase | ATP + GTP + H2O + Sulfate => Adenosine 5'-phosphosulfate + GDP + Phosphate + Diphosphate | cytosol | 2.7.7.4 | ECUMN_3075 and ECUMN_3076 | -
ADSK: adenylyl-sulfate kinase | Adenosine 5'-phosphosulfate + ATP => ADP + H+ + 3'-Phosphoadenylyl sulfate | cytosol | 2.7.1.25 | ECUMN_3074 | -
PAPSR: phosphoadenylyl-sulfate reductase (thioredoxin) | 3'-Phosphoadenylyl sulfate + Reduced thioredoxin => 2 H+ + Adenosine 3',5'-bisphosphate + Sulfite + Oxidized thioredoxin | cytosol | 1.8.4.8 | (ECUMN_3090 and ECUMN_2908) or (ECUMN_3090 and ECUMN_4305) | -
BPNT: 3',5'-bisphosphate nucleotidase | H2O + Adenosine 3',5'-bisphosphate => AMP + Phosphate | cytosol | 3.1.3.7, 3.1.3.97 | ECUMN_4751 | -
PAPSR2: phosphoadenylyl-sulfate reductase (glutaredoxin) | glutaredoxin (reduced) + 3'-Phosphoadenylyl sulfate => glutaredoxin (oxidized) + 2 H+ + Adenosine 3',5'-bisphosphate + Sulfite | cytosol | 1.8.4.8 | (ECUMN_3090 and ECUMN_1039) or (ECUMN_3090 and ECUMN_1238) or (ECUMN_3090 and ECUMN_1944) or (ECUMN_3090 and ECUMN_4127) | -
SERAT: serine O-acetyltransferase | Acetyl-CoA + L-Serine <=> O-Acetyl-L-serine + CoA | cytosol | 2.3.1.30 | ECUMN_4124 | -
SLCYSS: O-acetyl-L-serine sulfhydrylase | O-Acetyl-L-serine + Thiosulfate => Acetate + S-Sulfo-L-cysteine | cytosol | 2.5.1.47 | ECUMN_2742 | -
SCYSSL: S-sulfo-L-cysteine sulfite lyase | 2 Reduced glutathione + S-Sulfo-L-cysteine => L-Cysteine + Oxidized glutathione + H+ + Sulfite | cytosol | - | - | -